Phenylpropanoid biosynthesis in Legionella pneumophila
Subsystem of 446.995 (emmamglass/PATHGENN), a genome-scale metabolic model of Legionella pneumophila. It holds 4 reactions and 3 genes.
The model file names no subsystems; reactions are grouped by the subsystem or pathway that their identifiers have in BiGG, VMH, KEGG or MetaCyc, so a group may be only a fragment of its pathway.
The model names genes by KEGG entries, such as lpn:lpg2883. These are probably homologs, not this organism's own genes.

1. phenylacrylic acid decarboxylase (rxn02118_c), EC 4.1.1.-
   4-Coumarate + H+ → 4-Vinylphenol + CO2  (cytosol)
   Genes: lpn:lpg2883

2. rxn02415 (rxn02415_c), EC 4.1.1.-
   Caffeate + H+ → 3,4-Dihydroxystyrene + CO2  (cytosol)
   Genes: lpn:lpg2883

3. S-Adenosyl-L-Methionine:Caffeoyl-Coa 3-O-Methyltransferase (rxn33703_c), EC 2.1.1.104
   5-Hydroxyferuloyl-CoA + S-Adenosyl-L-methionine ⇌ Sinapoyl-CoA + S-Adenosyl-homocysteine + H+  (cytosol)
   Genes: npu:Npun_R3683

4. Beta-D-Glucosyl-2-Coumarinate Glucohydrolase (rxn33569_c), EC 3.2.1.21
   beta-D-Glucosyl-2-coumarinate + H2O ⇌ 2-Coumarinate + beta-D-Glucose  (cytosol)
   Genes: lxy:O159_27230

Genes: lpn:lpg2883, npu:Npun_R3683, lxy:O159_27230